bin_019 (David-Lee86/min-com-choc): L-serine biosynthesis I
Organism: an organism or community that the file does not name
3 reactions and 8 genes.

reaction | equation | compartment | EC | gene rule | PMID
3-Phosphoserine:2-oxoglutarate aminotransferase | O-phospho-L-serine + 2-oxoglutarate <-> L-glutamate + 3-phosphooxypyruvate | cytosol | - | bin_019_contig1_7118_8203_- | -
3-Phospho-D-glycerate:NAD+ 2-oxidoreductase | 3-phospho-D-glycerate + NAD+ <-> H+ + 3-phosphooxypyruvate + NADH | cytosol | - | (bin_019_contig8_152476_153714_-) or (bin_019_contig15_859380_859598_+) or (bin_019_contig15_858637_859338_+) | -
L-O-Phosphoserine phosphohydrolase | O-phospho-L-serine + H2O -> L-serine + phosphate | cytosol | - | (bin_019_contig15_325626_325940_-) or (bin_019_contig16_75410_75634_+) or (bin_019_contig15_326131_326526_-) or (bin_019_contig16_74658_75329_+) | -

Genes: bin_019_contig1_7118_8203_-, bin_019_contig8_152476_153714_-, bin_019_contig15_859380_859598_+, bin_019_contig15_858637_859338_+, bin_019_contig15_325626_325940_-, bin_019_contig16_75410_75634_+, bin_019_contig15_326131_326526_-, bin_019_contig16_74658_75329_+